Path2Models BMID000000141747: genome-scale metabolic model of Prochlorococcus marinus (strain MIT 9301)
Generated automatically from KEGG and MetaCyc with the SuBliMinaL Toolbox for the Path2Models project (PMID 24180668). The file also holds 838 placeholder transport steps without genes, one for each metabolite, which are not listed.

The model has 795 reactions, 1618 metabolites and 438 genes. Metabolites by compartment: intracellular 793, extracellular 792, biomass 33.
The model assigns no subsystems; reactions are grouped by the KEGG pathway of their KEGG reaction, so a group may be only a fragment of its pathway. Arrows are two-way because the pipeline did not curate directions.

Subsystems (reactions, genes):
- Purine metabolism: 67, 50
- Porphyrin and chlorophyll metabolism: 62, 47
- Pyrimidine metabolism: 60, 38
- Fatty acid biosynthesis: 44, 12
- Arginine and proline metabolism: 35, 25
- Glycolysis / Gluconeogenesis: 32, 22
- Cysteine and methionine metabolism: 29, 18
- Phenylalanine, tyrosine and tryptophan biosynthesis: 29, 18
- Amino sugar and nucleotide sugar metabolism: 26, 21
- Carotenoid biosynthesis: 25, 7
- Alanine, aspartate and glutamate metabolism: 24, 15
- Valine, leucine and isoleucine biosynthesis: 24, 10
- Pyruvate metabolism: 23, 20
- Glycine, serine and threonine metabolism: 22, 19
- Aminoacyl-tRNA biosynthesis: 22, 24
- Citrate cycle (TCA cycle): 21, 12
- Pentose phosphate pathway: 20, 15
- Carbon fixation in photosynthetic organisms: 18, 15
- Reactions with no subsystem: 18, 24
- One carbon pool by folate: 18, 11
- Ubiquinone and other terpenoid-quinone biosynthesis: 17, 12
- Terpenoid backbone biosynthesis: 17, 11
- Folate biosynthesis: 17, 12
- Starch and sucrose metabolism: 16, 14
- Carbon fixation pathways in prokaryotes: 16, 21
- Pantothenate and CoA biosynthesis: 16, 11
- Biotin metabolism: 16, 10
- Methane metabolism: 14, 17
- Glyoxylate and dicarboxylate metabolism: 14, 16
- Peptidoglycan biosynthesis: 14, 10
- Sulfur metabolism: 13, 11
- Nicotinate and nicotinamide metabolism: 13, 11
- Fructose and mannose metabolism: 12, 9
- Glutathione metabolism: 12, 13
- Glycerolipid metabolism: 12, 9
- Lysine biosynthesis: 12, 10
- Valine, leucine and isoleucine degradation: 10, 5
- Histidine metabolism: 10, 11
- Selenocompound metabolism: 10, 9
- Thiamine metabolism: 10, 10
- Nitrogen metabolism: 9, 6
- Riboflavin metabolism: 9, 6
- Biosynthesis of unsaturated fatty acids: 8, 6
- Lipopolysaccharide biosynthesis: 7, 6
- Glycerophospholipid metabolism: 7, 6
- Chlorocyclohexane and chlorobenzene degradation: 6, 1
- D-Glutamine and D-glutamate metabolism: 6, 5
- Lipoic acid metabolism: 6, 4
- Cyanoamino acid metabolism: 5, 5
- Inositol phosphate metabolism: 4, 3
- Galactose metabolism: 4, 4
- C5-Branched dibasic acid metabolism: 4, 5
- Butanoate metabolism: 4, 7
- Phenylalanine metabolism: 4, 2
- Streptomycin biosynthesis: 4, 5
- Propanoate metabolism: 4, 6
- Ascorbate and aldarate metabolism: 3, 2
- Glucosinolate biosynthesis: 3, 1
- Tyrosine metabolism: 3, 2
- Tropane, piperidine and pyridine alkaloid biosynthesis: 3, 3
- D-Arginine and D-ornithine metabolism: 3, 1
- Vitamin B6 metabolism: 3, 3
- Pentose and glucuronate interconversions: 2, 2
- beta-Alanine metabolism: 2, 2
- Isoquinoline alkaloid biosynthesis: 2, 2
- Fluorobenzoate degradation: 2, 1
- D-Alanine metabolism: 2, 2
- Arachidonic acid metabolism: 2, 1
- Toluene degradation: 2, 1
- Aminobenzoate degradation: 2, 3
- Styrene degradation: 2, 2
- Taurine and hypotaurine metabolism: 2, 2
- Biosynthesis of siderophore group nonribosomal peptides: 1, 1
- Atrazine degradation: 1, 3
- Novobiocin biosynthesis: 1, 2
- Benzoxazinoid biosynthesis: 1, 1
- Butirosin and neomycin biosynthesis: 1, 1
- Polyketide sugar unit biosynthesis: 1, 1
- Biosynthesis of vancomycin group antibiotics: 1, 1
- Tetracycline biosynthesis: 1, 4
- Aflatoxin biosynthesis: 1, 4
- Fatty acid elongation: 1, 1
- Fatty acid degradation: 1, 1
- Zeatin biosynthesis: 1, 1
- Lysine degradation: 1, 1
- N-Glycan biosynthesis: 1, 1
- Biosynthesis of ansamycins: 1, 1

Biomass reaction BIOMASS_REACTION: glycine + L-tyrosine zwitterion + L-aspartate(1-) + L-lysinium(1+) + L-threonine zwitterion + L-isoleucine zwitterion + L-leucine zwitterion + L-valine zwitterion + L-argininium(1+) + L-asparagine zwitterion + glutamate(1-) + L-glutamine zwitterion + L-proline + L-histidine zwitterion + L-alanine zwitterion + L-serine + L-cysteine zwitterion + L-methionine zwitterion + L-phenylalanine + L-tryptophan zwitterion + AMP + GMP(3-) + CMP + UMP(2-) + dAMP + dGMP(2-) + dCMP(2-) + dTMP + glycogen + ATP => ADP + phosphate + biomass